Pathway: Mismatch repair - Agrobacterium vitis VAR03-1
KEGG pathway avf03430
Organism: Agrobacterium vitis VAR03-1 (Prokaryotes > Bacteria > Alphaproteobacteria > Agrobacterium)
Projected from a reference pathway through KEGG orthologs, so not all of it need apply to this organism.
Only part of this genome's gene assignments is listed here.
Class: Genetic Information Processing > Replication and repair

Genes:
* ligA (RvVAR031_24060): DNA ligase [K01972; EC 6.5.1.2]
* dnaE (RvVAR031_16410): DNA-directed DNA polymerase [K02337; EC 2.7.7.7]
* dnaN (RvVAR031_06560): DNA polymerase III subunit beta [K02338; EC 2.7.7.7]
* RvVAR031_14900: DNA polymerase III subunit chi [K02339; EC 2.7.7.7]
* RvVAR031_03690: DNA polymerase III subunit delta [K02340; EC 2.7.7.7]
* holB (RvVAR031_19100): DNA polymerase III subunit delta' [K02341; EC 2.7.7.7]
* RvVAR031_03830: DNA polymerase III subunit epsilon [K02342; EC 2.7.7.7]
* RvVAR031_23970: DNA polymerase III subunit epsilon [K02342; EC 2.7.7.7]
* RvVAR031_27210: DNA polymerase III subunit epsilon [K02342; EC 2.7.7.7]
* RvVAR031_04690: DNA polymerase III subunit gamma\/tau [K02343; EC 2.7.7.7]
* mutS (RvVAR031_07120): DNA mismatch repair protein MutS [K03555]
* mutL (RvVAR031_10050): DNA mismatch repair protein MutL [K03572]
* xseA (RvVAR031_04910): exodeoxyribonuclease 7 large subunit [K03601; EC 3.1.11.6]
* xseB (RvVAR031_10870): exodeoxyribonuclease 7 small subunit [K03602; EC 3.1.11.6]
* RvVAR031_23750: DNA helicase [K03657; EC 5.6.2.4]
* recJ (RvVAR031_20790): single-stranded-DNA-specific exonuclease [K07462; EC 3.1.-.-]
